One subsystem of AGORA2 Enterococcus faecium E8sv3, a genome-scale metabolic model of Enterococcus faecium E8sv3, version 2.01: 8 reactions and 9 genes.

- L-Aspartate 4-semialdehyde + NADP+ + phosphate <-> 4-Phospho-L-aspartate + H+ + NADPH in the cytosol. aspartate-semialdehyde dehydrogenase (EC 1.2.1.11), encoded by 1157443.3.454_2.peg.
- L-aspartate + ATP <-> 4-Phospho-L-aspartate + ADP in the cytosol. aspartate kinase (EC 2.7.2.4), encoded by 1157443.3.455.peg.
- S-Aminomethyldihydrolipoylprotein + 5,6,7,8-Tetrahydrofolate -> Dihydrolipolprotein + 5,10-Methylenetetrahydrofolate + Ammonium in the cytosol. glycine cleavage complex (EC 2.1.2.10), encoded by unknown gene and SI5_RS05755.
- Dihydrolipolprotein + NAD+ -> H+ + Lipoylprotein + NADH in the cytosol. glycine-cleavage complex (EC 1.8.1.4), encoded by (SI5_RS05755 and unknown gene) or (SI5_RS05755 and unknown genes.
- L-serine + 5,6,7,8-Tetrahydrofolate <-> Glycine + H2O + 5,10-Methylenetetrahydrofolate in the cytosol. Glycine Hydroxymethyltransferase, Reversible (EC 2.1.2.1), encoded by 1157443.3.2065.peg.
- Acetyl-CoA + Glycine <-> L-2-amino-3-oxobutanoic acid + CoA in the cytosol. glycine C-acetyltransferase (EC 2.3.1.29), encoded by 1157443.3.1416_4.peg.
- 3-Phospho-D-glycerate + NAD+ <-> 3-phosphonatooxypyruvate(3-) + H+ + NADH in the cytosol. 3-Phospho-D-glycerateNAD+ 2-oxidoreductase (EC 1.1.1.95), encoded by 1157443.3.1791.peg or 1157443.3.2103.peg or 1157443.3.2104.peg.
- NAD+ + L-threonine -> L-2-amino-3-oxobutanoic acid + H+ + NADH in the cytosol. L-threonine dehydrogenase (EC 1.1.1.103), encoded by 1157443.3.1415.peg.

Subsystem: Glycine, serine, alanine, and threonine metabolism